One subsystem of filtered-Reactions.tbl (DriesClose/Validation-PaRMMoSaHN), a genome-scale metabolic model of an organism or community that the file does not name: 6 reactions and 1 gene.

1. L-cystathionine cysteine-lyase (deaminating; 2-oxobutanoate-forming), EC 4.4.1.1, 4.2.1.15
   H2O + Cystathionine -> NH3 + 2-Oxobutyrate + L-Cysteine  (cytosol)
   Genes: NOEMGP_01710

2. L-Cysteine hydrogen-sulfide-lyase (deaminating; pyruvate-forming), EC 4.4.1.1, 4.2.1.15
   H2O + L-Cysteine -> Pyruvate + H+ + NH3 + H2S  (cytosol)
   Genes: NOEMGP_01710

3. L-Cystine L-Cysteine-lyase (deaminating), EC 4.4.1.1, 4.2.1.15
   H2O + L-Cystine <-> Pyruvate + NH3 + Thiocysteine  (cytosol)
   Genes: NOEMGP_01710

4. Selenomethionine methanethiol-lyase (deaminating), EC 4.4.1.11
   H2O + Selenomethionine <-> NH3 + 2-Oxobutyrate + Methaneselenol  (cytosol)
   Genes: NOEMGP_01710

5. Selenocystathionine Lysteine-lyase (deaminating), EC 4.4.1.1, 4.2.1.15
   H2O + Selenocystathionine <-> NH3 + 2-Oxobutyrate + Selenocysteine  (cytosol)
   Genes: NOEMGP_01710

6. 2-Aminobut-2-enoate aminohydrolase (spontaneous), EC 4.4.1.2
   H2O + 2-Aminobut-2-enoate -> NH3 + 2-Oxobutyrate  (cytosol)
   Genes: NOEMGP_01710

Subsystem: L-cysteine biosynthesis III (from L-homocysteine)